One subsystem of KBase model GCF_000069185.1, a genome-scale metabolic model of Mycobacteroides abscessus ATCC 19977: 37 reactions and 69 genes.
The model file names no subsystems; reactions are grouped by the subsystem or pathway that their identifiers have in BiGG, VMH, KEGG or MetaCyc, so a group may be only a fragment of its pathway.

1. Butyryl-[acyl-carrier protein]:malonyl-CoA C-acyltransferase(decarboxylating, oxoacyl- and enoyl-reducing and thioester-hydrolysing), EC 1.3.1.10
   NADPH + 2 H+ + But-2-enoyl-[acyl-carrier protein] -> NADP + Butyryl-ACP  (cytosol)
   Genes: MAB_RS04340 [MAB_0827]
   KEGG R04430

2. butyryl-[acyl-carrier protein]:malonyl-[acyl-carrier-protein] C-acyltransferase (decarboxylating), EC 2.3.1.179, 2.3.1.180, 2.3.1.41
   Butyryl-ACP + Malonyl-acyl-carrierprotein- -> CO2 + 3-Oxohexanoyl-[acp] + ACP  (cytosol)
   Genes: MAB_RS10390 [MAB_2030] and MAB_RS10380 [MAB_2028] and MAB_RS23325 [MAB_4608] and MAB_RS11060 [MAB_2167] and MAB_RS05935 [MAB_1141c] and MAB_RS18130 [MAB_3574c] and kasA [MAB_1877c]
   KEGG R04952

3. (3R)-3-Hydroxyhexanoyl-[acyl-carrier-protein]:NADP+ oxidoreductase, EC 1.1.1.100, 2.3.1.85, 2.3.1.86
   NADP + D-3-Hydroxyhexanoyl-[acp] <-> NADPH + 3-Oxohexanoyl-[acp]  (cytosol)
   Genes: MAB_RS02005 [MAB_0368] and MAB_RS07255 [MAB_1408c] and fabG [MAB_0952] and MAB_RS19475 [MAB_3844c] and fabG1 [MAB_2723c] and MAB_RS06755 [MAB_1305] and MAB_RS23685 [MAB_4680c] and MAB_RS17375 [MAB_3426c] and MAB_RS06340 [MAB_1219] and MAB_RS10400 [MAB_2032] and MAB_RS20405 [MAB_4023c] and MAB_RS00650 [MAB_0100] and MAB_RS22505 [MAB_4443]
   KEGG R04953

4. [Acyl-carrier-protein] acetyltransferase
   CoA + H+ + hexadecanoyl-acp <-> Palmitoyl-CoA + ACP  (cytosol)
   Genes: MAB_RS18135 [MAB_3575c] and MAB_RS10825 [MAB_2120c] and MAB_RS10410 [MAB_2034] and MAB_RS09615 [MAB_1879c] and MAB_RS11285 [MAB_2212] and MAB_RS11505 [MAB_2256] and MAB_RS11510 [MAB_2257]

5. Malonyl-CoA:[acyl-carrier-protein] S-malonyltransferase, EC 2.3.1.39, 2.3.1.85, 2.3.1.86
   H+ + Malonyl-CoA + ACP <-> CoA + Malonyl-acyl-carrierprotein-  (cytosol)
   Genes: MAB_RS18135 [MAB_3575c] and MAB_RS10825 [MAB_2120c] and MAB_RS10410 [MAB_2034] and MAB_RS09615 [MAB_1879c] and MAB_RS11285 [MAB_2212] and MAB_RS11505 [MAB_2256] and MAB_RS11510 [MAB_2257]
   KEGG R01626

6. hexanoyl-[acyl-carrier protein]:malonyl-[acyl-carrier-protein] C-acyltransferase (decarboxylating), EC 2.3.1.179, 2.3.1.180, 2.3.1.41
   H+ + Hexanoyl-ACP + Malonyl-acyl-carrierprotein- -> CO2 + 3-oxooctanoyl-acp + ACP  (cytosol)
   Genes: MAB_RS10390 [MAB_2030] and MAB_RS18130 [MAB_3574c] and MAB_RS23325 [MAB_4608] and MAB_RS11060 [MAB_2167] and MAB_RS05935 [MAB_1141c] and MAB_RS10380 [MAB_2028] and kasA [MAB_1877c]
   KEGG R04957

7. (3R)-3-Hydroxyoctanoyl-[acyl-carrier-protein]:NADP+ oxidoreductase, EC 1.1.1.100, 2.3.1.85, 2.3.1.86
   NADP + (R)-3-Hydroxyoctanoyl-[acyl-carrier protein] <-> NADPH + H+ + 3-oxooctanoyl-acp  (cytosol)
   Genes: MAB_RS02005 [MAB_0368] and MAB_RS07255 [MAB_1408c] and fabG [MAB_0952] and MAB_RS19475 [MAB_3844c] and MAB_RS17375 [MAB_3426c] and MAB_RS06340 [MAB_1219] and MAB_RS23685 [MAB_4680c] and fabG1 [MAB_2723c] and MAB_RS06755 [MAB_1305] and MAB_RS10400 [MAB_2032] and MAB_RS20405 [MAB_4023c] and MAB_RS00650 [MAB_0100] and MAB_RS22505 [MAB_4443]
   KEGG R04536

8. acetyl-CoA:[acyl-carrier-protein] S-acetyltransferase, EC 2.3.1.179, 2.3.1.180, 2.3.1.38
   Acetyl-CoA + ACP <-> CoA + Acetyl-ACP  (cytosol)
   Genes: MAB_RS10390 [MAB_2030] and MAB_RS10380 [MAB_2028] and MAB_RS23325 [MAB_4608] and MAB_RS11060 [MAB_2167] and MAB_RS05935 [MAB_1141c] and MAB_RS18130 [MAB_3574c] and kasA [MAB_1877c]
   KEGG R01624

9. Acyl-[acyl-carrier-protein]:malonyl-[acyl-carrier-protein] C-acyltransferase (decarboxylating), EC 2.3.1.179, 2.3.1.180, 2.3.1.41
   Malonyl-acyl-carrierprotein- + Acetyl-ACP -> CO2 + Acetoacetyl-ACP + ACP  (cytosol)
   Genes: MAB_RS10390 [MAB_2030] and MAB_RS10380 [MAB_2028] and MAB_RS23325 [MAB_4608] and MAB_RS11060 [MAB_2167] and MAB_RS05935 [MAB_1141c] and MAB_RS18130 [MAB_3574c] and kasA [MAB_1877c]
   KEGG R04355

10. (3R)-3-Hydroxybutanoyl-[acyl-carrier protein]:NADP+ oxidoreductase, EC 1.1.1.100, 2.3.1.85, 2.3.1.86
   NADP + (R)-3-Hydroxybutanoyl-[acyl-carrier protein] <-> NADPH + Acetoacetyl-ACP  (cytosol)
   Genes: MAB_RS02005 [MAB_0368] and MAB_RS07255 [MAB_1408c] and fabG [MAB_0952] and MAB_RS19475 [MAB_3844c] and MAB_RS23685 [MAB_4680c] and fabG1 [MAB_2723c] and MAB_RS06755 [MAB_1305] and MAB_RS06340 [MAB_1219] and MAB_RS17375 [MAB_3426c] and MAB_RS10400 [MAB_2032] and MAB_RS20405 [MAB_4023c] and MAB_RS00650 [MAB_0100] and MAB_RS22505 [MAB_4443]
   KEGG R04533

11. fatty-acyl-ACP synthase (n-C14:0ACP), mitochondrial
   H2O + 2 NADP + CO2 + Myristoyl-ACP + ACP -> 2 NADPH + 2 H+ + Dodecanoyl-ACP + Malonyl-acyl-carrierprotein-  (cytosol)

12. dodecanoyl-[acyl-carrier-protein]:malonyl-[acyl-carrier-protein] C-acyltransferase (decarboxylating), EC 2.3.1.179, 2.3.1.180, 2.3.1.41
   Dodecanoyl-ACP + Malonyl-acyl-carrierprotein- -> CO2 + 3-oxotetradecanoyl-acp + ACP  (cytosol)
   Genes: MAB_RS10390 [MAB_2030] and MAB_RS18130 [MAB_3574c] and MAB_RS23325 [MAB_4608] and MAB_RS11060 [MAB_2167] and MAB_RS05935 [MAB_1141c] and MAB_RS10380 [MAB_2028] and kasA [MAB_1877c]
   KEGG R04726

13. (3R)-3-Hydroxytetradecanoyl-[acyl-carrier-protein]:NADP+ oxidoreductase, EC 1.1.1.100, 2.3.1.85, 2.3.1.86
   NADP + HMA <-> NADPH + 3-oxotetradecanoyl-acp  (cytosol)
   Genes: MAB_RS02005 [MAB_0368] and MAB_RS07255 [MAB_1408c] and fabG [MAB_0952] and MAB_RS19475 [MAB_3844c] and fabG1 [MAB_2723c] and MAB_RS06755 [MAB_1305] and MAB_RS23685 [MAB_4680c] and MAB_RS17375 [MAB_3426c] and MAB_RS06340 [MAB_1219] and MAB_RS10400 [MAB_2032] and MAB_RS20405 [MAB_4023c] and MAB_RS00650 [MAB_0100] and MAB_RS22505 [MAB_4443]
   KEGG R04566

14. Decanoyl-[acyl-carrier protein]:malonyl-[acyl-carrier-protein] C-acyltransferase (decarboxylating), EC 2.3.1.179, 2.3.1.180, 2.3.1.41
   Decanoyl-ACP + Malonyl-acyl-carrierprotein- -> CO2 + 3-oxododecanoyl-acp + ACP  (cytosol)
   Genes: MAB_RS10390 [MAB_2030] and MAB_RS10380 [MAB_2028] and MAB_RS23325 [MAB_4608] and MAB_RS11060 [MAB_2167] and MAB_RS05935 [MAB_1141c] and MAB_RS18130 [MAB_3574c] and kasA [MAB_1877c]
   KEGG R04963

15. (3R)-3-Hydroxydodecanoyl-[acyl-carrier-protein]:NADP+ oxidoreductase, EC 1.1.1.100, 2.3.1.85, 2.3.1.86
   NADP + D-3-Hydroxydodecanoyl-[acp] <-> NADPH + 3-oxododecanoyl-acp  (cytosol)
   Genes: MAB_RS02005 [MAB_0368] and MAB_RS07255 [MAB_1408c] and fabG [MAB_0952] and MAB_RS19475 [MAB_3844c] and MAB_RS23685 [MAB_4680c] and fabG1 [MAB_2723c] and MAB_RS06755 [MAB_1305] and MAB_RS17375 [MAB_3426c] and MAB_RS06340 [MAB_1219] and MAB_RS10400 [MAB_2032] and MAB_RS20405 [MAB_4023c] and MAB_RS00650 [MAB_0100] and MAB_RS22505 [MAB_4443]
   KEGG R04964

16. Tetradecanoyl-[acyl-carrier protein]:malonyl-[acyl-carrier-protein] C-acyltransferase (decarboxylating), EC 2.3.1.179, 2.3.1.180, 2.3.1.41
   Myristoyl-ACP + Malonyl-acyl-carrierprotein- -> CO2 + 3-oxohexadecanoyl-acp + ACP  (cytosol)
   Genes: MAB_RS10390 [MAB_2030] and MAB_RS18130 [MAB_3574c] and MAB_RS23325 [MAB_4608] and MAB_RS11060 [MAB_2167] and MAB_RS05935 [MAB_1141c] and MAB_RS10380 [MAB_2028] and kasA [MAB_1877c]
   KEGG R04968

17. (3R)-3-Hydroxypalmitoyl-[acyl-carrier-protein]:NADP+ oxidoreductase, EC 1.1.1.100, 2.3.1.85, 2.3.1.86
   NADP + R-3-hydroxypalmitoyl-acyl-carrierprotein- <-> NADPH + 3-oxohexadecanoyl-acp  (cytosol)
   Genes: MAB_RS02005 [MAB_0368] and MAB_RS07255 [MAB_1408c] and fabG [MAB_0952] and MAB_RS19475 [MAB_3844c] and MAB_RS23685 [MAB_4680c] and fabG1 [MAB_2723c] and MAB_RS06755 [MAB_1305] and MAB_RS17375 [MAB_3426c] and MAB_RS06340 [MAB_1219] and MAB_RS10400 [MAB_2032] and MAB_RS20405 [MAB_4023c] and MAB_RS00650 [MAB_0100] and MAB_RS22505 [MAB_4443]
   KEGG R04543

18. Octanoyl-[acyl-carrier protein]:malonyl-[acyl-carrier-protein] C-acyltransferase (decarboxylating), EC 2.3.1.179, 2.3.1.180, 2.3.1.41
   Octanoyl-ACP + Malonyl-acyl-carrierprotein- -> CO2 + 3-oxodecanoyl-acp + ACP  (cytosol)
   Genes: MAB_RS10390 [MAB_2030] and MAB_RS10380 [MAB_2028] and MAB_RS23325 [MAB_4608] and MAB_RS11060 [MAB_2167] and MAB_RS05935 [MAB_1141c] and MAB_RS18130 [MAB_3574c] and kasA [MAB_1877c]
   KEGG R04960

19. (3R)-3-Hydroxydecanoyl-[acyl-carrier-protein]:NADP+ oxidoreductase, EC 1.1.1.100, 2.3.1.85, 2.3.1.86
   NADP + (R)-3-Hydroxydecanoyl-[acyl-carrier protein] <-> NADPH + H+ + 3-oxodecanoyl-acp  (cytosol)
   Genes: MAB_RS02005 [MAB_0368] and MAB_RS07255 [MAB_1408c] and fabG [MAB_0952] and MAB_RS19475 [MAB_3844c] and fabG1 [MAB_2723c] and MAB_RS06755 [MAB_1305] and MAB_RS23685 [MAB_4680c] and MAB_RS17375 [MAB_3426c] and MAB_RS06340 [MAB_1219] and MAB_RS10400 [MAB_2032] and MAB_RS20405 [MAB_4023c] and MAB_RS00650 [MAB_0100] and MAB_RS22505 [MAB_4443]
   KEGG R04534

20. biotin-carboxyl-carrier-protein:carbon-dioxide ligase (ADP-forming), EC 6.3.4.14
   ATP + H2CO3 + Holo-[carboxylase] <-> ADP + Phosphate + H+ + Carboxybiotin-carboxyl-carrier protein  (cytosol)
   Genes: MAB_RS18470 [MAB_3643]
   KEGG R04385

21. Dodecanoyl-[acyl-carrier protein]:malonyl-CoA C-acyltransferase(decarboxylating, oxoacyl- and enoyl-reducing), EC 1.3.1.9, 2.3.1.86
   NADH + 2 H+ + (2E)-Dodecenoyl-[acp] -> NAD + Dodecanoyl-ACP  (cytosol)
   Genes: inhA [MAB_2722c]
   KEGG R04724

22. Tetradecanoyl-[acyl-carrier protein]:malonyl-CoA C-acyltransferase(decarboxylating, oxoacyl- and enoyl-reducing and thioester-hydrolysing), EC 1.3.1.10, 2.3.1.85
   NADPH + 2 H+ + (2E)-Tetradecenoyl-[acp] -> NADP + Myristoyl-ACP  (cytosol)
   Genes: MAB_RS04340 [MAB_0827]
   KEGG R04967

23. Decanoyl-[acyl-carrier protein]:malonyl-CoA C-acyltransferase(decarboxylating, oxoacyl- and enoyl-reducing), EC 1.3.1.9, 2.3.1.86
   NADH + 2 H+ + (2E)-Decenoyl-[acp] -> NAD + Decanoyl-ACP  (cytosol)
   Genes: inhA [MAB_2722c]
   KEGG R04961

24. Decanoyl-[acyl-carrier protein]:malonyl-CoA C-acyltransferase(decarboxylating, oxoacyl- and enoyl-reducing and thioester-hydrolysing), EC 1.3.1.10, 2.3.1.85
   NADPH + 2 H+ + (2E)-Decenoyl-[acp] -> NADP + Decanoyl-ACP  (cytosol)
   Genes: MAB_RS04340 [MAB_0827]
   KEGG R04962

25. Butyryl-[acyl-carrier protein]:malonyl-CoA C-acyltransferase(decarboxylating, oxoacyl- and enoyl-reducing), EC 1.3.1.9, 2.3.1.86
   NADH + 2 H+ + But-2-enoyl-[acyl-carrier protein] -> NAD + Butyryl-ACP  (cytosol)
   Genes: inhA [MAB_2722c]
   KEGG R04429

26. rxn07579, EC 1.3.1.-, 1.3.1.9
   NADH + H+ + (2E)-Octadecenoyl-[acp] <-> NAD + Stearoyl-[acyl-carrier protein]  (cytosol)
   Genes: inhA [MAB_2722c]
   KEGG R07765

27. fatty-acid--CoA ligase (hexadecenoate), peroxisomal
   ATP + CoA + hexadecenoate -> PPi + AMP + Hexadecenoyl-CoA  (cytosol)
   Genes: MAB_RS21105 [MAB_4163c] and MAB_RS23735 [MAB_4690c] and MAB_RS22110 [MAB_4362] and fadD5 [MAB_4569c] and car [MAB_2962] and fadD6 [MAB_1342] and MAB_RS08720 [MAB_1692] and MAB_2062c and MAB_RS22190 [MAB_4377c] and MAB_RS06105 [MAB_1174c] and MAB_RS09545 [MAB_1865] and MAB_RS07685 [MAB_1489] and fadD1 [MAB_2609] and MAB_RS10125 [MAB_1978c] and MAB_RS23080 [MAB_4559] and MAB_RS20775 [MAB_4098c] and car [MAB_2963] and MAB_RS18155 [MAB_3579c] and fadD10 [MAB_0661] and MAB_RS03170 [MAB_0596c] and fadD8 [MAB_4626c] and MAB_RS22560 [MAB_4455c] and MAB_RS09815 [MAB_1915] and MAB_RS21090 [MAB_4160] and MAB_RS11810 [MAB_2316] and car [MAB_4714c] and MAB_RS18215 [MAB_3592c] and MAB_RS13095 [MAB_2574c] and MAB_RS05930 [MAB_1140] and car [MAB_3367] and MAB_RS10625 [MAB_2080] and MAB_RS23740 [MAB_4691c] and MAB_RS17705 [MAB_3489c] and MAB_RS06940 [MAB_1343] and fadD2 [MAB_4340c] and casI [MAB_3628c] and MAB_RS17420 [MAB_3435] and MAB_RS06885 [MAB_1332] and MAB_RS10550 [MAB_2063c] and MAB_RS12925 [MAB_2539c] and MAB_RS04885 [MAB_0935c]

28. Hexanoyl-[acyl-carrier protein]:oxoacyl- and enoyl-reducing and thioester-hydrolysing), EC 1.3.1.10, 1.3.1.39, 2.3.1.85
   NADPH + H+ + (2E)-Hexenoyl-[acp] -> NADP + Hexanoyl-ACP  (cytosol)
   Genes: MAB_RS04340 [MAB_0827]
   KEGG R04956

29. Octanoyl-[acyl-carrier protein]:malonyl-CoA C-acyltransferase(decarboxylating, oxoacyl- and enoyl-reducing), EC 1.3.1.9, 2.3.1.86
   NADH + H+ + (2E)-Octenoyl-[acp] -> NAD + Octanoyl-ACP  (cytosol)
   Genes: inhA [MAB_2722c]
   KEGG R04958

30. Palmitate:CoA ligase (AMP-forming), EC 6.2.1.3
   ATP + CoA + Palmitate -> PPi + AMP + H+ + Palmitoyl-CoA  (cytosol)
   Genes: MAB_RS21105 [MAB_4163c] and MAB_RS23735 [MAB_4690c] and MAB_RS22110 [MAB_4362] and car [MAB_2962] and fadD5 [MAB_4569c] and fadD6 [MAB_1342] and MAB_RS08720 [MAB_1692] and MAB_2062c and MAB_RS22190 [MAB_4377c] and MAB_RS06105 [MAB_1174c] and MAB_RS09545 [MAB_1865] and MAB_RS07685 [MAB_1489] and fadD1 [MAB_2609] and MAB_RS10125 [MAB_1978c] and MAB_RS20775 [MAB_4098c] and MAB_RS23080 [MAB_4559] and car [MAB_2963] and MAB_RS18155 [MAB_3579c] and fadD10 [MAB_0661] and MAB_RS03170 [MAB_0596c] and fadD8 [MAB_4626c] and MAB_RS22560 [MAB_4455c] and MAB_RS09815 [MAB_1915] and MAB_RS21090 [MAB_4160] and MAB_RS11810 [MAB_2316] and car [MAB_4714c] and MAB_RS18215 [MAB_3592c] and MAB_RS13095 [MAB_2574c] and MAB_RS05930 [MAB_1140] and car [MAB_3367] and MAB_RS10625 [MAB_2080] and MAB_RS23740 [MAB_4691c] and MAB_RS17705 [MAB_3489c] and MAB_RS06940 [MAB_1343] and fadD2 [MAB_4340c] and casI [MAB_3628c] and MAB_RS17420 [MAB_3435] and MAB_RS06885 [MAB_1332] and MAB_RS10550 [MAB_2063c] and MAB_RS12925 [MAB_2539c] and MAB_RS04885 [MAB_0935c]
   KEGG R01280

31. Hexadecanoyl-[acyl-carrier protein:malonyl-CoA C-acyltransferase(decarboxylating, oxoacyl- and enoyl-reducing and thioester-hydrolysing), EC 1.3.1.10, 2.3.1.85
   NADPH + H+ + (2E)-Hexadecenoyl-[acp] -> NADP + hexadecanoyl-acp  (cytosol)
   Genes: MAB_RS04340 [MAB_0827]
   KEGG R04970

32. Acetyl-CoA:carbon-dioxide ligase (ADP-forming), EC 6.4.1.2
   ATP + Acetyl-CoA + H2CO3 <-> ADP + Phosphate + H+ + Malonyl-CoA  (cytosol)
   Genes: MAB_RS17970 [MAB_3541c]
   KEGG R00742

33. Dodecanoyl-[acyl-carrier protein]: malonyl-CoA C-acyltransferase(decarboxylating, oxoacyl- and enoyl-reducing and thioester-hydrolysing), EC 1.3.1.10, 1.3.1.39, 2.3.1.85
   NADPH + 2 H+ + (2E)-Dodecenoyl-[acp] -> NADP + Dodecanoyl-ACP  (cytosol)
   Genes: MAB_RS04340 [MAB_0827]
   KEGG R04725

34. Hexadecanoyl-[acyl-carrier protein]:malonyl-CoA C-acyltransferase(decarboxylating, oxoacyl- and enoyl-reducing), EC 1.3.1.9, 2.3.1.86
   NADH + H+ + (2E)-Hexadecenoyl-[acp] -> NAD + hexadecanoyl-acp  (cytosol)
   Genes: inhA [MAB_2722c]
   KEGG R04969

35. Tetradecanoyl-[acyl-carrier protein]:malonyl-CoA C-acyltransferase(decarboxylating, oxoacyl- and enoyl-reducing), EC 1.3.1.9, 2.3.1.86
   NADH + 2 H+ + (2E)-Tetradecenoyl-[acp] -> NAD + Myristoyl-ACP  (cytosol)
   Genes: inhA [MAB_2722c]
   KEGG R04966

36. Octanoyl-[acyl-carrier protein]:malonyl-CoA C-acyltransferase(decarboxylating, oxoacyl- and enoyl-reducing and thioester-hydrolysing), EC 1.3.1.10, 1.3.1.39, 2.3.1.85
   NADPH + H+ + (2E)-Octenoyl-[acp] -> NADP + Octanoyl-ACP  (cytosol)
   Genes: MAB_RS04340 [MAB_0827]
   KEGG R04959

37. Hexanoyl-[acyl-carrier protein]:malonyl-CoA C-acyltransferase(decarboxylating, oxoacyl- and enoyl-reducing), EC 1.3.1.9, 2.3.1.86
   NADH + H+ + (2E)-Hexenoyl-[acp] -> NAD + Hexanoyl-ACP  (cytosol)
   Genes: inhA [MAB_2722c]
   KEGG R04955

Subsystem: Fatty acid biosynthesis